MGYG000316425.gff (ParkinsonLab/ChickenGIT_modeling): butanol and isobutanol biosynthesis (engineered)
Organism: an organism or community that the file does not name
17 reactions and 1 gene.
The model file names no subsystems; reactions are grouped by the subsystem or pathway that their identifiers have in BiGG, VMH, KEGG or MetaCyc, so a group may be only a fragment of its pathway.

1. Ethanol:NAD+ oxidoreductase (rxn00543_c0), EC 1.1.1.1
   NAD + Ethanol ⇌ H+ + NADH + Acetaldehyde  (cytosol)
   Genes: MGYG000316425_5_1666_2697
   KEGG R00754; MetaNetX MNXR95725

2. Glycerol:NAD+ oxidoreductase (rxn00763_c0), EC 1.1.1.1
   NAD + Glycerol ⇌ H+ + NADH + D-Glyceraldehyde  (cytosol)
   Genes: MGYG000316425_5_1666_2697
   KEGG R01036; MetaNetX MNXR95709

3. Retinol:NAD+ oxidoreductase (rxn01530_c0), EC 1.1.1.1
   NAD + Retinol ⇌ H+ + NADH + Retinal  (cytosol)
   Genes: MGYG000316425_5_1666_2697
   KEGG R02124; MetaNetX MNXR103439

4. Propane-1,3-diol:NAD+ 1-oxidoreductase (rxn01710_c0), EC 1.1.1.1
   H+ + NADH + Propanal ⇌ NAD + Optal  (cytosol)
   Genes: MGYG000316425_5_1666_2697
   KEGG R02377; MetaNetX MNXR95727

5. Phenylethylalcohol:NAD+ oxidoreductase (rxn01902_c0), EC 1.1.1.1
   NAD + 2-phenylethanol ⇌ H+ + NADH + alpha-Tolualdehyde  (cytosol)
   Genes: MGYG000316425_5_1666_2697
   KEGG R02611; MetaNetX MNXR95722

6. 4-Hydroxyphenylethanol:NAD+ oxidoreductase (rxn02996_c0), EC 1.1.1.1
   NAD + Tyrosol ⇌ H+ + NADH + 4-Hydroxyphenylacetaldehyde  (cytosol)
   Genes: MGYG000316425_5_1666_2697
   KEGG R04304; MetaNetX MNXR108795

7. rxn03282 (rxn03282_c0), EC 1.1.1.1
   NAD + 5beta-Cholestane-3alpha,7alpha,26-triol ⇌ H+ + NADH + 3alpha,7alpha-Dihydroxy-5beta-cholestan-26-al  (cytosol)
   Genes: MGYG000316425_5_1666_2697
   KEGG R04805; MetaNetX MNXR109129

8. 3,4-Dihydroxyphenylethyleneglycol:NAD+ oxidoreductase (rxn03333_c0), EC 1.1.1.1
   NAD + 3,4-Dihydroxyphenylethyleneglycol ⇌ H+ + NADH + 3,4-Dihydroxymandelaldehyde  (cytosol)
   Genes: MGYG000316425_5_1666_2697
   KEGG R04880; MetaNetX MNXR94833

9. 3-Methylbutanol:NAD(P) oxidoreductase (rxn03955_c0), EC 1.1.1.1
   NAD + Isoamyl alcohol ⇌ H+ + NADH + 3-Methylbutanal  (cytosol)
   Genes: MGYG000316425_5_1666_2697
   MetaNetX MNXR95720

10. 1-hydroxymethylnaphthalene:NAD+ oxidoreductase (rxn04726_c0), EC 1.1.1.1
   NAD + 1-Naphthalenemethanol ⇌ H+ + NADH + 1-Naphthaldehyde  (cytosol)
   Genes: MGYG000316425_5_1666_2697
   KEGG R06917; MetaNetX MNXR110642

11. (2-naphthyl)methanol:NAD+ oxidoreductase (rxn04736_c0), EC 1.1.1.1
   NAD + (2-Naphthyl)methanol ⇌ H+ + NADH + 2-Naphthaldehyde  (cytosol)
   Genes: MGYG000316425_5_1666_2697
   KEGG R06927; MetaNetX MNXR110652

12. Trichloroethanol:NAD+ oxidoreductase (rxn04908_c0), EC 1.1.1.1
   H+ + NADH + Chloral hydrate → H2O + NAD + Trichloroethanol  (cytosol)
   Genes: MGYG000316425_5_1666_2697
   KEGG R07105; MetaNetX MNXR110813

13. alcophosphamide:NAD+ oxidoreductase (rxn11809_c0), EC 1.1.1.1
   H+ + NADH + Aldophosphamide ⇌ NAD + Alcophosphamide  (cytosol)
   Genes: MGYG000316425_5_1666_2697
   KEGG R08281; MetaNetX MNXR111836

14. 2-phenyl-1,3-propanediol monocarbamate:NAD+ oxidoreductase (rxn11834_c0), EC 1.1.1.1
   NAD + 2-Phenyl-1,3-propanediol monocarbamate ⇌ H+ + NADH + 3-Carbamoyl-2-phenylpropionaldehyde  (cytosol)
   Genes: MGYG000316425_5_1666_2697
   KEGG R08306; MetaNetX MNXR111858

15. 4-hydroxy-5-phenyltetrahydro-1,3-oxazin-2-one:NAD+ oxidoreductase (rxn11838_c0), EC 1.1.1.1
   NAD + 4-Hydroxy-5-phenyltetrahydro-1,3-oxazin-2-one ⇌ H+ + NADH + 5-Phenyl-1,3-oxazinane-2,4-dione  (cytosol)
   Genes: MGYG000316425_5_1666_2697
   KEGG R08310; MetaNetX MNXR111862

16. trans-3-Chloro-2-propene-1-ol:NAD+ oxidoreductase (rxn14054_c0), EC 1.1.1.1
   NAD + trans-3-Chloro-2-propene-1-ol ⇌ H+ + NADH + 3-Chloroallyl aldehyde  (cytosol)
   Genes: MGYG000316425_5_1666_2697
   KEGG R05233; MetaNetX MNXR109409

17. cis-3-Chloro-2-propene-1-ol:NAD+ oxidoreductase (rxn14089_c0), EC 1.1.1.1
   NAD + cis-3-Chloro-2-propene-1-ol ⇌ H+ + NADH + cis-3-Chloroallyl aldehyde  (cytosol)
   Genes: MGYG000316425_5_1666_2697
   KEGG R05234; MetaNetX MNXR109410